Lactobacillus plantarum strain C410L1 (Tjmoutinho/Lactobacillus): Atrazine degradation
Organism: Lactiplantibacillus plantarum
4 reactions and 3 genes.
The model file names no subsystems; reactions are grouped by the subsystem or pathway that their identifiers have in BiGG, VMH, KEGG or MetaCyc, so a group may be only a fragment of its pathway.

1. rxn04779, EC 3.5.4.-
   H2O + H+ + Cyromazine <-> NH3 + N-Cyclopropylammeline  (cytosol)
   Genes: 1590_._310_._peg_._678

2. rxn04780, EC 3.5.4.-
   H2O + H+ + N-Cyclopropylammeline <-> NH3 + N-Cyclopropylammelide  (cytosol)
   Genes: 1590_._310_._peg_._678

3. rxn04781, EC 3.5.4.-
   H2O + H+ + N-Cyclopropylammelide <-> Cyanuric acid + Cyclopropylamine  (cytosol)
   Genes: 1590_._310_._peg_._678

4. biuret amidohydrolase, EC 3.5.1.84
   H2O + Biuret <-> NH3 + Allophanate  (cytosol)
   Genes: 1590_._310_._peg_._654 or 1590_._310_._peg_._9